One subsystem of C_acetobutylicum (DriesClose/Validation-PaRMMoSaHN), a genome-scale metabolic model of an organism or community that the file does not name: 4 reactions and 1 gene.

1. hydrogen-peroxide:hydrogen-peroxide oxidoreductase, EC 1.11.1.6, 1.11.1.21
   2 H2O2 => 2 H2O + O2  (cytosol)
   Genes: BCPNCO_14335
   KEGG R00009; MetaNetX MNXR96455

2. methanol:hydrogen-peroxide oxidoreductase, EC 1.11.1.6, 1.11.1.21
   H2O2 + Methanol => 2 H2O + Formaldehyde  (cytosol)
   Genes: BCPNCO_14335
   KEGG R00602; MetaNetX MNXR103159

3. Hydorogen-peroxide:hydrogen-peroxide oxidoreductase, EC 1.11.1.6
   3 O2 + 2 3-Hydroxyanthranilate => 3 H2O2 + Cinnavalininate  (cytosol)
   Genes: BCPNCO_14335

4. Hydorogen-peroxide:hydrogen-peroxide oxidoreductase, EC 1.11.1.6, 1.11.1.21
   4 O2 + 2 3-Hydroxyanthranilate => 2 H+ + 2 H2O2 + Cinnavalininate + 2 O2-  (cytosol)
   Genes: BCPNCO_14335

Subsystem: PWY2